Pathway: Vitamin B6 metabolism - Alicycliphilus denitrificans K601
KEGG pathway adk00750
Organism: Alicycliphilus denitrificans K601 (Prokaryotes > Bacteria > Betaproteobacteria > Alicycliphilus)
Projected from a reference pathway through KEGG orthologs, so not all of it need apply to this organism.
Only part of this genome's gene assignments is listed here.
Class: Metabolism > Metabolism of cofactors and vitamins

## Pyridoxal phosphate biosynthesis, erythrose-4P => pyridoxal-P (module M00124, partly present)
(1) D-Erythrose 4-phosphate <=> 4-Phospho-D-erythronate. Reaction R01825.
(2) 4-Phospho-D-erythronate <=> 2-Oxo-3-hydroxy-4-phosphobutanoate. Reaction R04210.
(3) 2-Oxo-3-hydroxy-4-phosphobutanoate <=> O-Phospho-4-hydroxy-L-threonine. O-Phospho-4-hydroxy-L-threonine + 2-Oxoglutarate <=> 2-Oxo-3-hydroxy-4-phosphobutanoate + L-Glutamate (R05085, EC 2.6.1.52). Catalysed by phosphoserine aminotransferase: Alide2_1980.
(4) O-Phospho-4-hydroxy-L-threonine => 2-Amino-3-oxo-4-phosphonooxybutyrate. O-Phospho-4-hydroxy-L-threonine + NAD+ <=> 2-Amino-3-oxo-4-phosphonooxybutyrate + NADH + H+ (R05681, EC 1.1.1.262). Catalysed by 4-hydroxythreonine-4-phosphate dehydrogenase: Alide2_0857.
(5) 2-Amino-3-oxo-4-phosphonooxybutyrate => 3-Amino-2-oxopropyl phosphate. 2-Amino-3-oxo-4-phosphonooxybutyrate <=> 3-Amino-2-oxopropyl phosphate + CO2 (R07406, EC 1.1.1.262). Catalysed by 4-hydroxythreonine-4-phosphate dehydrogenase: Alide2_0857.
(6) 3-Amino-2-oxopropyl phosphate => Pyridoxine phosphate. 3-Amino-2-oxopropyl phosphate + 1-Deoxy-D-xylulose 5-phosphate <=> Pyridoxine phosphate + Orthophosphate + 2 H2O (R05838, EC 2.6.99.2). Catalysed by pyridoxine 5-phosphate synthase: Alide2_1277.
(7) Pyridoxine phosphate => Pyridoxal phosphate. Pyridoxine phosphate + Oxygen <=> Hydrogen peroxide + Pyridoxal phosphate (R00278, EC 1.4.3.5). Catalysed by pyridoxamine 5'-phosphate oxidase: Alide2_3227.

## Further reactions
  O-Phospho-4-hydroxy-L-threonine => 4-Hydroxy-L-threonine. O-Phospho-4-hydroxy-L-threonine + H2O <=> 4-Hydroxy-L-threonine + Orthophosphate (R05086, EC 4.2.3.1). Catalysed by threonine synthase: Alide2_1178.
  Pyridoxine <=> Pyridoxal. Pyridoxine + Oxygen <=> Pyridoxal + Hydrogen peroxide (R01711, EC 1.4.3.5). Catalysed by pyridoxamine 5'-phosphate oxidase: Alide2_3227.
  Pyridoxamine phosphate => Pyridoxal phosphate. Pyridoxamine phosphate + H2O + Oxygen <=> Pyridoxal phosphate + Ammonia + Hydrogen peroxide (R00277, EC 1.4.3.5). Catalysed by pyridoxamine 5'-phosphate oxidase: Alide2_3227.
  Pyridoxamine <=> Pyridoxal. Pyridoxamine + H2O + Oxygen <=> Pyridoxal + Ammonia + Hydrogen peroxide (R01710, EC 1.4.3.5). Catalysed by pyridoxamine 5'-phosphate oxidase: Alide2_3227.
